# Biosynthesis of cofactors - Rhodococcus erythropolis CCM2595 (part 1 of 2)
KEGG pathway rey01240
Organism: Rhodococcus erythropolis CCM2595 (Prokaryotes > Bacteria > Actinomycetota > Rhodococcus)
Projected from a reference pathway through KEGG orthologs, so not all of it need apply to this organism.
Class: Pathway map

[Cobalamin biosynthesis, cobyrinate a,c-diamide => cobalamin (module M00122, complete in this genome)]
1) Cob(II)yrinate a,c diamide => Adenosyl cobyrinate a,c diamide. 2 ATP + 2 Cob(II)yrinate a,c diamide + [Reduced NADPH---hemoprotein reductase] <=> 2 Triphosphate + 2 Adenosyl cobyrinate a,c diamide + [Oxidized NADPH---hemoprotein reductase] (R12184, EC 2.5.1.17). Catalysed by cob(I)alamin adenosyltransferase: O5Y_18095; cob(I)alamin adenosyltransferase: O5Y_11960.
2) Adenosyl cobyrinate a,c diamide => Adenosyl cobyrinate hexaamide. Adenosyl cobyrinate a,c diamide + 4 L-Glutamine + 4 ATP + 4 H2O <=> Adenosyl cobyrinate hexaamide + 4 L-Glutamate + 4 Orthophosphate + 4 ADP (R05225, EC 6.3.5.10). Catalysed by adenosylcobyric acid synthase: O5Y_11875.
3) Adenosyl cobyrinate hexaamide => Adenosyl cobinamide. ATP + Adenosyl cobyrinate hexaamide + (R)-1-Aminopropan-2-ol <=> ADP + Orthophosphate + Adenosyl cobinamide (R07302, EC 6.3.1.10). Catalysed by adenosylcobinamide-phosphate synthase: O5Y_16835.
4) Adenosyl cobinamide => Adenosyl cobinamide phosphate. Adenosyl cobinamide + ATP <=> Adenosyl cobinamide phosphate + ADP (R05221, EC 2.7.1.156). Catalysed by adenosylcobinamide kinase / adenosylcobinamide-phosphate guanylyltransferase: O5Y_16545, O5Y_25435. Alternatively: Adenosyl cobinamide + GTP <=> Adenosyl cobinamide phosphate + GDP (R06558, EC 2.7.1.156). Catalysed by adenosylcobinamide kinase / adenosylcobinamide-phosphate guanylyltransferase: O5Y_16545, O5Y_25435.
  Alternative to steps 3-4: Adenosyl cobyrinate hexaamide => Adenosyl cobinamide phosphate. Adenosyl cobyrinate hexaamide + D-1-Aminopropan-2-ol O-phosphate + ATP <=> Adenosyl cobinamide phosphate + ADP + Orthophosphate (R06529, EC 6.3.1.10). Catalysed by adenosylcobinamide-phosphate synthase: O5Y_16835.
5) Adenosyl cobinamide phosphate => Adenosine-GDP-cobinamide. Adenosyl cobinamide phosphate + GTP <=> Adenosine-GDP-cobinamide + Diphosphate (R05222, EC 2.7.7.62). Catalysed by adenosylcobinamide kinase / adenosylcobinamide-phosphate guanylyltransferase: O5Y_16545, O5Y_25435.
6) New starting compound: Dimethylbenzimidazole => N1-(5-Phospho-alpha-D-ribosyl)-5,6-dimethylbenzimidazole. Nicotinate D-ribonucleotide + Dimethylbenzimidazole <=> Nicotinate + N1-(5-Phospho-alpha-D-ribosyl)-5,6-dimethylbenzimidazole + H+ (R04148, EC 2.4.2.21). Catalysed by nicotinate-nucleotide--dimethylbenzimidazole phosphoribosyltransferase: cobT (O5Y_16550).
7) N1-(5-Phospho-alpha-D-ribosyl)-5,6-dimethylbenzimidazole => alpha-Ribazole. N1-(5-Phospho-alpha-D-ribosyl)-5,6-dimethylbenzimidazole + H2O <=> alpha-Ribazole + Orthophosphate (R04594, EC 3.1.3.73). Catalysed by ribonuclease H / adenosylcobalamin/alpha-ribazole phosphatase: O5Y_16800.
8) Adenosine-GDP-cobinamide + alpha-Ribazole => Cobamide coenzyme. Cobamide coenzyme + GMP <=> Adenosine-GDP-cobinamide + alpha-Ribazole (R05223, EC 2.7.8.26). Catalysed by adenosylcobinamide-GDP ribazoletransferase: cobS (O5Y_16555).

[Heme biosynthesis, bacteria, glutamyl-tRNA => coproporphyrin III => heme (module M00926, complete in this genome)]
1) L-Glutamyl-tRNA(Glu) => (S)-4-Amino-5-oxopentanoate. L-Glutamyl-tRNA(Glu) + NADPH + H+ <=> (S)-4-Amino-5-oxopentanoate + tRNA(Glu) + NADP+ (R04109, EC 1.2.1.70). Catalysed by glutamyl-tRNA reductase: hemA (O5Y_07835).
2) (S)-4-Amino-5-oxopentanoate => 5-Aminolevulinate. 5-Aminolevulinate <=> (S)-4-Amino-5-oxopentanoate (R02272, EC 5.4.3.8). Catalysed by glutamate-1-semialdehyde 2,1-aminomutase: O5Y_07950.
3) 5-Aminolevulinate => Porphobilinogen. 2 5-Aminolevulinate <=> Porphobilinogen + 2 H2O (R00036, EC 4.2.1.24). Catalysed by porphobilinogen synthase: O5Y_07850.
4) Porphobilinogen => Hydroxymethylbilane. 4 Porphobilinogen + H2O <=> Hydroxymethylbilane + 4 Ammonia (R00084, EC 2.5.1.61). Catalysed by hydroxymethylbilane synthase: hemC (O5Y_07840).
5) Hydroxymethylbilane => Uroporphyrinogen III. Hydroxymethylbilane <=> Uroporphyrinogen III + H2O (R03165, EC 4.2.1.75). Catalysed by uroporphyrinogen-III synthase: O5Y_10565, O5Y_19575; uroporphyrinogen III methyltransferase / synthase: O5Y_07845.
6) Uroporphyrinogen III => Coproporphyrinogen III. Uroporphyrinogen III <=> Coproporphyrinogen III + 4 CO2 (R03197, EC 4.1.1.37). Catalysed by uroporphyrinogen decarboxylase: hemE (O5Y_13115).
7) Coproporphyrinogen III => Coproporphyrin III. Coproporphyrinogen III + 3 Oxygen <=> Coproporphyrin III + 3 Hydrogen peroxide (R04178, EC 1.3.3.15). Catalysed by protoporphyrinogen/coproporphyrinogen III oxidase: O5Y_13120.
8) Coproporphyrin III => Fe-coproporphyrin III. Fe-coproporphyrin III + 2 H+ <=> Coproporphyrin III + Fe2+ (R11329, EC 4.99.1.9). Catalysed by protoporphyrin/coproporphyrin ferrochelatase: hemH (O5Y_14100).
9) Fe-coproporphyrin III => Heme. Fe-coproporphyrin III + 2 Hydrogen peroxide <=> Heme + 2 CO2 + 4 H2O (R11522, EC 1.3.98.5). Catalysed by hydrogen peroxide-dependent heme synthase: O5Y_13125.

[Siroheme biosynthesis, glutamyl-tRNA => siroheme (module M00846, complete in this genome)]
1) L-Glutamyl-tRNA(Glu) => (S)-4-Amino-5-oxopentanoate. Reaction R04109 (hemA), as in step 1 of module M00926.
2) (S)-4-Amino-5-oxopentanoate => 5-Aminolevulinate. Reaction R02272 (O5Y_07950), as in step 2 of module M00926.
3) 5-Aminolevulinate => Porphobilinogen. Reaction R00036 (O5Y_07850), as in step 3 of module M00926.
4) Porphobilinogen => Hydroxymethylbilane. Reaction R00084 (hemC), as in step 4 of module M00926.
5) Hydroxymethylbilane => Uroporphyrinogen III. Reaction R03165 (O5Y_10565, O5Y_19575, O5Y_07845), as in step 5 of module M00926.
6) Uroporphyrinogen III => Precorrin 2. 2 S-Adenosyl-L-methionine + Uroporphyrinogen III <=> 2 S-Adenosyl-L-homocysteine + Precorrin 2 (R03194, EC 2.1.1.107). Catalysed by uroporphyrin-III C-methyltransferase / precorrin-2 dehydrogenase / sirohydrochlorin ferrochelatase: O5Y_11975; uroporphyrinogen III methyltransferase / synthase: O5Y_07845.
7) Precorrin 2 => Sirohydrochlorin. Precorrin 2 + NAD+ <=> Sirohydrochlorin + NADH + H+ (R03947, EC 1.3.1.76). Catalysed by uroporphyrin-III C-methyltransferase / precorrin-2 dehydrogenase / sirohydrochlorin ferrochelatase: O5Y_11975.
8) Sirohydrochlorin => Siroheme. Siroheme + 2 H+ <=> Fe2+ + Sirohydrochlorin (R02864, EC 4.99.1.4). Catalysed by uroporphyrin-III C-methyltransferase / precorrin-2 dehydrogenase / sirohydrochlorin ferrochelatase: O5Y_11975.

[Tetrahydrofolate biosynthesis, GTP => THF (module M00126, complete in this genome)]
1) GTP => Formamidopyrimidine nucleoside triphosphate. GTP + H2O <=> Formamidopyrimidine nucleoside triphosphate (R00428, EC 3.5.4.16). Catalysed by GTP cyclohydrolase IA: folE (O5Y_03025).
2) Formamidopyrimidine nucleoside triphosphate => 2,5-Diaminopyrimidine nucleoside triphosphate. Formamidopyrimidine nucleoside triphosphate + H2O <=> 2,5-Diaminopyrimidine nucleoside triphosphate + Formate (R05046, EC 3.5.4.16). Catalysed by GTP cyclohydrolase IA: folE.
3) 2,5-Diaminopyrimidine nucleoside triphosphate <=> 2,5-Diamino-6-(5'-triphosphoryl-3',4'-trihydroxy-2'-oxopentyl)-amino-4-oxopyrimidine (R05048, EC 3.5.4.16). Catalysed by GTP cyclohydrolase IA: folE.
4) 2,5-Diamino-6-(5'-triphosphoryl-3',4'-trihydroxy-2'-oxopentyl)-amino-4-oxopyrimidine => 7,8-Dihydroneopterin 3'-triphosphate. 7,8-Dihydroneopterin 3'-triphosphate + H2O <=> 2,5-Diamino-6-(5'-triphosphoryl-3',4'-trihydroxy-2'-oxopentyl)-amino-4-oxopyrimidine (R04639, EC 3.5.4.16). Catalysed by GTP cyclohydrolase IA: folE.
5) 7,8-Dihydroneopterin 3'-triphosphate => Dihydroneopterin phosphate. Reaction R04638. No gene is listed for this step.
6) Dihydroneopterin phosphate => 7,8-Dihydroneopterin. Reaction R04621. No gene is listed for this step.
  Alternative to steps 5-6: 7,8-Dihydroneopterin 3'-triphosphate => 7,8-Dihydroneopterin. 7,8-Dihydroneopterin 3'-triphosphate + 3 H2O <=> 7,8-Dihydroneopterin + 3 Orthophosphate (R04620, EC 3.1.3.1). Catalysed by alkaline phosphatase: O5Y_09500; alkaline phosphatase D: O5Y_23925.
7) 7,8-Dihydroneopterin => 6-(Hydroxymethyl)-7,8-dihydropterin. 7,8-Dihydroneopterin <=> Glycolaldehyde + 6-(Hydroxymethyl)-7,8-dihydropterin (R03504, EC 4.1.2.25). Catalysed by 7,8-dihydroneopterin aldolase/epimerase/oxygenase: O5Y_03035.
8) 6-(Hydroxymethyl)-7,8-dihydropterin => 6-Hydroxymethyl-7,8-dihydropterin diphosphate. ATP + 6-(Hydroxymethyl)-7,8-dihydropterin <=> AMP + 6-Hydroxymethyl-7,8-dihydropterin diphosphate (R03503, EC 2.7.6.3). Catalysed by 2-amino-4-hydroxy-6-hydroxymethyldihydropteridine diphosphokinase: O5Y_03040.
9) From the product of step 7: 6-(Hydroxymethyl)-7,8-dihydropterin => Dihydropteroate. 6-(Hydroxymethyl)-7,8-dihydropterin + 4-Aminobenzoate <=> Dihydropteroate + H2O (R03066, EC 2.5.1.15). Catalysed by dihydropteroate synthase: O5Y_03030, O5Y_19475.
10) From the product of step 8: 6-Hydroxymethyl-7,8-dihydropterin diphosphate => Dihydropteroate. 6-Hydroxymethyl-7,8-dihydropterin diphosphate + 4-Aminobenzoate <=> Diphosphate + Dihydropteroate (R03067, EC 2.5.1.15). Catalysed by dihydropteroate synthase: O5Y_03030, O5Y_19475.
11) Dihydropteroate => Dihydrofolate. ATP + Dihydropteroate + L-Glutamate <=> ADP + Orthophosphate + Dihydrofolate (R02237, EC 6.3.2.12, 6.3.2.17). Catalysed by dihydrofolate synthase / folylpolyglutamate synthase: O5Y_17535.
12) Dihydrofolate <=> Tetrahydrofolate. Tetrahydrofolate + NAD+ <=> Dihydrofolate + NADH + H+ (R00936, EC 1.5.1.3). Catalysed by dihydrofolate reductase: O5Y_20965. Alternatively: Tetrahydrofolate + NADP+ <=> Dihydrofolate + NADPH + H+ (R00939, EC 1.5.1.3). Catalysed by dihydrofolate reductase: O5Y_20965.

[Pyrimidine ribonucleotide biosynthesis, UMP => UDP/UTP,CDP/CTP (module M00052, complete in this genome)]
1) UMP <=> UDP. ATP + UMP <=> ADP + UDP (R00158, EC 2.7.4.22). Catalysed by uridylate kinase: pyrH (O5Y_11645).
2) UDP <=> UTP. ATP + UDP <=> ADP + UTP (R00156, EC 2.7.4.6). Catalysed by nucleoside-diphosphate kinase: ndk (O5Y_17525).
3) UTP => CTP. ATP + UTP + Ammonia <=> ADP + Orthophosphate + CTP (R00571, EC 6.3.4.2). Catalysed by CTP synthase: pyrG (O5Y_15025). Alternatively: ATP + UTP + L-Glutamine + H2O <=> ADP + Orthophosphate + CTP + L-Glutamate (R00573, EC 6.3.4.2). Catalysed by CTP synthase: pyrG.
4) CTP <=> CDP. ATP + CDP <=> ADP + CTP (R00570, EC 2.7.4.6). Catalysed by nucleoside-diphosphate kinase: ndk.

[NAD biosynthesis, aspartate => quinolinate => NAD (module M00115, complete in this genome)]
1) L-Aspartate => Iminoaspartate. L-Aspartate + Oxygen <=> Iminoaspartate + Hydrogen peroxide (R00481, EC 1.4.3.16). Catalysed by L-aspartate oxidase: O5Y_15900.
2) Iminoaspartate => Quinolinate. Quinolinate + 2 H2O + Orthophosphate <=> Iminoaspartate + Glycerone phosphate (R04292, EC 2.5.1.72). Catalysed by quinolinate synthase: O5Y_15905.
3) Quinolinate => Nicotinate D-ribonucleotide. Nicotinate D-ribonucleotide + Diphosphate + CO2 <=> Quinolinate + 5-Phospho-alpha-D-ribose 1-diphosphate (R03348, EC 2.4.2.19). Catalysed by nicotinate-nucleotide pyrophosphorylase (carboxylating): O5Y_15895.
4) Nicotinate D-ribonucleotide => Deamino-NAD+. ATP + Nicotinate D-ribonucleotide <=> Diphosphate + Deamino-NAD+ (R03005, EC 2.7.7.18). Catalysed by nicotinate-nucleotide adenylyltransferase: nadD (O5Y_17425).
5) Deamino-NAD+ => NAD+. ATP + Deamino-NAD+ + Ammonia <=> AMP + Diphosphate + NAD+ (R00189, EC 6.3.1.5). Catalysed by NAD+ synthase: nadE (O5Y_10965).

[Coenzyme A biosynthesis, pantothenate => CoA (module M00120, complete in this genome)]
1) Pantothenate => D-4'-Phosphopantothenate. ATP + Pantothenate <=> ADP + D-4'-Phosphopantothenate (R03018, EC 2.7.1.33). Catalysed by type I pantothenate kinase: O5Y_19905; type III pantothenate kinase: O5Y_03070.
2) D-4'-Phosphopantothenate => (R)-4'-Phosphopantothenoyl-L-cysteine. CTP + D-4'-Phosphopantothenate + L-Cysteine <=> CMP + Diphosphate + (R)-4'-Phosphopantothenoyl-L-cysteine (R04231, EC 6.3.2.5). Catalysed by phosphopantothenoylcysteine decarboxylase / phosphopantothenate---cysteine ligase: O5Y_13770.
3) (R)-4'-Phosphopantothenoyl-L-cysteine => Pantetheine 4'-phosphate. (R)-4'-Phosphopantothenoyl-L-cysteine <=> Pantetheine 4'-phosphate + CO2 (R03269, EC 4.1.1.36). Catalysed by phosphopantothenoylcysteine decarboxylase / phosphopantothenate---cysteine ligase: O5Y_13770.
4) Pantetheine 4'-phosphate => Dephospho-CoA. ATP + Pantetheine 4'-phosphate <=> Diphosphate + Dephospho-CoA (R03035, EC 2.7.7.3). Catalysed by pantetheine-phosphate adenylyltransferase: coaD (O5Y_11400).
5) Dephospho-CoA => CoA. ATP + Dephospho-CoA <=> ADP + CoA (R00130, EC 2.7.1.24). Catalysed by dephospho-CoA kinase: coaE (O5Y_15285).

[Biotin biosynthesis, pimeloyl-ACP/CoA => biotin (module M00123, complete in this genome)]
1) Pimeloyl-[acyl-carrier protein] => 8-Amino-7-oxononanoate. Pimeloyl-[acyl-carrier protein] + L-Alanine <=> 8-Amino-7-oxononanoate + Acyl-carrier protein + CO2 (R10124, EC 2.3.1.47). Catalysed by 8-amino-7-oxononanoate synthase: O5Y_05720, O5Y_16020.
2) New starting compound: Pimeloyl-CoA => 8-Amino-7-oxononanoate. Pimeloyl-CoA + L-Alanine <=> 8-Amino-7-oxononanoate + CoA + CO2 (R03210, EC 2.3.1.47). Catalysed by 8-amino-7-oxononanoate synthase: O5Y_05720, O5Y_16020.
3) 8-Amino-7-oxononanoate => 7,8-Diaminononanoate. S-Adenosyl-L-methionine + 8-Amino-7-oxononanoate <=> S-Adenosyl-4-methylthio-2-oxobutanoate + 7,8-Diaminononanoate (R03231, EC 2.6.1.62). Catalysed by adenosylmethionine---8-amino-7-oxononanoate aminotransferase: O5Y_16025.
4) 7,8-Diaminononanoate => Dethiobiotin. ATP + 7,8-Diaminononanoate + CO2 <=> ADP + Orthophosphate + Dethiobiotin (R03182, EC 6.3.3.3). Catalysed by dethiobiotin synthetase: bioD (O5Y_16015).
5) Dethiobiotin => Biotin. Dethiobiotin + Sulfur donor + 2 S-Adenosyl-L-methionine + 2 e- + 2 H+ <=> Biotin + 2 L-Methionine + 2 5'-Deoxyadenosine (R01078, EC 2.8.1.6). Catalysed by biotin synthase: O5Y_15940.

[Adenine ribonucleotide biosynthesis, IMP => ADP,ATP (module M00049, complete in this genome)]
1) IMP => N6-(1,2-Dicarboxyethyl)-AMP. GTP + IMP + L-Aspartate <=> GDP + Orthophosphate + N6-(1,2-Dicarboxyethyl)-AMP (R01135, EC 6.3.4.4). Catalysed by adenylosuccinate synthase: O5Y_06740, O5Y_23980.
2) N6-(1,2-Dicarboxyethyl)-AMP => AMP. N6-(1,2-Dicarboxyethyl)-AMP <=> Fumarate + AMP (R01083, EC 4.3.2.2). Catalysed by adenylosuccinate lyase: O5Y_04625.
3) AMP => ADP. ATP + AMP <=> 2 ADP (R00127, EC 2.7.4.3). Catalysed by adenylate kinase: adk (O5Y_09005).
4) ADP => ATP. ATP + NDP <=> ADP + Nucleoside triphosphate (R00331, EC 2.7.4.6). Catalysed by nucleoside-diphosphate kinase: ndk.

[Lipoic acid biosynthesis, plants and bacteria, octanoyl-ACP => dihydrolipoyl-E2/H (module M00881, complete in this genome)]
1) Octanoyl-[acp] => [Lipoyl-carrier protein E2]-N6-octanoyl-L-lysine. Octanoyl-[acp] + Lipoyl-carrier protein E2 <=> [Lipoyl-carrier protein E2]-N6-octanoyl-L-lysine + Acyl-carrier protein (R12427, EC 2.3.1.181). Catalysed by lipoyl(octanoyl) transferase: O5Y_16600.
2) [Lipoyl-carrier protein E2]-N6-octanoyl-L-lysine => Enzyme N6-(dihydrolipoyl)lysine. [Lipoyl-carrier protein E2]-N6-octanoyl-L-lysine + [Fe-S] cluster scaffold protein carrying a [4Fe-4S]2+ cluster + 2 S-Adenosyl-L-methionine + 2 Reduced [2Fe-2S] ferredoxin + 8 H+ <=> Enzyme N6-(dihydrolipoyl)lysine + [Fe-S] cluster scaffold protein + 2 Hydrogen sulfide + 4 Fe2+ + 2 L-Methionine + 2 5'-Deoxyadenosine + 2 Oxidized [2Fe-2S] ferredoxin (R12423, EC 2.8.1.8). Catalysed by lipoyl synthase: O5Y_16605.
3) From the substrate of step 1: Octanoyl-[acp] => [Glycine cleavage system H]-N6-octanoyl-L-lysine. Octanoyl-[acp] + Glycine cleavage system H <=> [Glycine cleavage system H]-N6-octanoyl-L-lysine + Acyl-carrier protein (R12428, EC 2.3.1.181). Catalysed by lipoyl(octanoyl) transferase: O5Y_16600.
4) [Glycine cleavage system H]-N6-octanoyl-L-lysine => Dihydrolipoylprotein. [Glycine cleavage system H]-N6-octanoyl-L-lysine + [Fe-S] cluster scaffold protein carrying a [4Fe-4S]2+ cluster + 2 S-Adenosyl-L-methionine + 2 Reduced [2Fe-2S] ferredoxin + 8 H+ <=> Dihydrolipoylprotein + [Fe-S] cluster scaffold protein + 2 Hydrogen sulfide + 4 Fe2+ + 2 L-Methionine + 2 5'-Deoxyadenosine + 2 Oxidized [2Fe-2S] ferredoxin (R12424, EC 2.8.1.8). Catalysed by lipoyl synthase: O5Y_16605.

[Cobalamin biosynthesis, aerobic, uroporphyrinogen III => precorrin 2 => cobyrinate a,c-diamide (module M00925, partly present)]
1) Uroporphyrinogen III => Precorrin 2. Reaction R03194 (O5Y_11975, O5Y_07845), as in step 6 of module M00846.
2) Precorrin 2 => Precorrin 3A. S-Adenosyl-L-methionine + Precorrin 2 <=> S-Adenosyl-L-homocysteine + Precorrin 3A + H+ (R03948, EC 2.1.1.130). Catalysed by precorrin-2 C20-methyltransferase / precorrin-3B C17-methyltransferase: O5Y_14435.
3) Precorrin 3A => Precorrin 3B. Precorrin 3A + Oxygen + NADH + H+ <=> Precorrin 3B + NAD+ + H2O (R05217, EC 1.14.13.83). Catalysed by precorrin-3B synthase: O5Y_14425.
4) Precorrin 3B => Precorrin 4. S-Adenosyl-L-methionine + Precorrin 3B <=> S-Adenosyl-L-homocysteine + Precorrin 4 (R05180, EC 2.1.1.131). Catalysed by precorrin-2 C20-methyltransferase / precorrin-3B C17-methyltransferase: O5Y_14435.
5) Precorrin 4 => Precorrin 5. S-Adenosyl-L-methionine + Precorrin 4 <=> S-Adenosyl-L-homocysteine + Precorrin 5 (R05181, EC 2.1.1.133). Catalysed by precorrin-4/cobalt-precorrin-4 C11-methyltransferase: O5Y_14505.
6) Precorrin 5 => Precorrin 6X. Precorrin 6X + Acetate + S-Adenosyl-L-homocysteine <=> Precorrin 5 + S-Adenosyl-L-methionine + H2O (R05219, EC 2.1.1.152). Catalysed by precorrin-6A synthase: O5Y_20955.
7) Precorrin 6X => Precorrin 6Y. Precorrin 6Y + NADP+ <=> Precorrin 6X + NADPH + H+ (R05150, EC 1.3.1.54). Catalysed by precorrin-6A/cobalt-precorrin-6A reductase: O5Y_14500.
8) Precorrin 6Y => Precorrin 8X. 2 S-Adenosyl-L-methionine + Precorrin 6Y <=> 2 S-Adenosyl-L-homocysteine + Precorrin 8X + CO2 (R05149, EC 2.1.1.132). Catalysed by precorrin-6B C5,15-methyltransferase / cobalt-precorrin-6B C5,C15-methyltransferase: O5Y_14510.
9) Precorrin 8X <=> Hydrogenobyrinate (R05177, EC 5.4.99.61). Catalysed by precorrin-8X/cobalt-precorrin-8 methylmutase: O5Y_14430.
10) Hydrogenobyrinate => Hydrogenobyrinate a,c diamide. Hydrogenobyrinate + 2 L-Glutamine + 2 ATP + 2 H2O <=> Hydrogenobyrinate a,c diamide + 2 Orthophosphate + 2 L-Glutamate + 2 ADP (R05224, EC 6.3.5.9). Catalysed by cobyrinic acid a,c-diamide synthase: O5Y_11965.
11) Hydrogenobyrinate a,c diamide => Cob(II)yrinate a,c diamide. Hydrogenobyrinate a,c diamide + Cobalt ion + ATP + H2O <=> Cob(II)yrinate a,c diamide + Orthophosphate + ADP + H+ (R05227, EC 6.6.1.2). Catalysed by cobaltochelatase CobN: cobN (O5Y_14420).

[Heme biosynthesis, plants and bacteria, glutamate => heme (module M00121, partly present)]
1) L-Glutamate => L-Glutamyl-tRNA(Glu). tRNA(Glu) + L-Glutamate + ATP <=> L-Glutamyl-tRNA(Glu) + Diphosphate + AMP (R05578, EC 6.1.1.17). Catalysed by glutamyl-tRNA synthetase: O5Y_01695, gltX (O5Y_11275).
2) L-Glutamyl-tRNA(Glu) => (S)-4-Amino-5-oxopentanoate. Reaction R04109 (hemA), as in step 1 of module M00926.
3) (S)-4-Amino-5-oxopentanoate => 5-Aminolevulinate. Reaction R02272 (O5Y_07950), as in step 2 of module M00926.
4) 5-Aminolevulinate => Porphobilinogen. Reaction R00036 (O5Y_07850), as in step 3 of module M00926.
5) Porphobilinogen => Hydroxymethylbilane. Reaction R00084 (hemC), as in step 4 of module M00926.
6) Hydroxymethylbilane => Uroporphyrinogen III. Reaction R03165 (O5Y_10565, O5Y_19575, O5Y_07845), as in step 5 of module M00926.
7) Uroporphyrinogen III => Coproporphyrinogen III. Reaction R03197 (hemE), as in step 6 of module M00926.
8) Coproporphyrinogen III => Protoporphyrinogen IX. Reaction R03220 or R06895. No gene is listed for this step.
9) Protoporphyrinogen IX => Protoporphyrin. Protoporphyrinogen IX + 3 Oxygen <=> Protoporphyrin + 3 Hydrogen peroxide (R03222, EC 1.3.3.4). Catalysed by protoporphyrinogen/coproporphyrinogen III oxidase: O5Y_13120.
10) Protoporphyrin => Heme. Protoporphyrin + Fe2+ <=> Heme + 2 H+ (R00310, EC 4.98.1.1). Catalysed by protoporphyrin/coproporphyrin ferrochelatase: hemH.

[Riboflavin biosynthesis, plants and bacteria, GTP => riboflavin/FMN/FAD (module M00125, partly present)]
1) GTP => 2,5-Diamino-6-(5-phospho-D-ribosylamino)pyrimidin-4(3H)-one. GTP + 4 H2O <=> Formate + 2,5-Diamino-6-(5-phospho-D-ribosylamino)pyrimidin-4(3H)-one + 2 Orthophosphate (R00425, EC 3.5.4.25). Catalysed by 3,4-dihydroxy 2-butanone 4-phosphate synthase / GTP cyclohydrolase II: O5Y_13830.
2) 2,5-Diamino-6-(5-phospho-D-ribosylamino)pyrimidin-4(3H)-one => 5-Amino-6-(5'-phosphoribosylamino)uracil. 2,5-Diamino-6-(5-phospho-D-ribosylamino)pyrimidin-4(3H)-one + H2O <=> 5-Amino-6-(5'-phosphoribosylamino)uracil + Ammonia (R03459, EC 3.5.4.26). Catalysed by diaminohydroxyphosphoribosylaminopyrimidine deaminase / 5-amino-6-(5-phosphoribosylamino)uracil reductase: O5Y_13820.
3) 5-Amino-6-(5'-phosphoribosylamino)uracil => 5-Amino-6-(5'-phospho-D-ribitylamino)uracil. 5-Amino-6-(5'-phospho-D-ribitylamino)uracil + NADP+ <=> 5-Amino-6-(5'-phosphoribosylamino)uracil + NADPH + H+ (R03458, EC 1.1.1.193). Catalysed by diaminohydroxyphosphoribosylaminopyrimidine deaminase / 5-amino-6-(5-phosphoribosylamino)uracil reductase: O5Y_13820.
4) 5-Amino-6-(5'-phospho-D-ribitylamino)uracil => 5-Amino-6-(1-D-ribitylamino)uracil. Reaction R07280. No gene is listed for this step.
5) New starting compound: D-Ribulose 5-phosphate => L-3,4-Dihydroxybutan-2-one 4-phosphate. D-Ribulose 5-phosphate <=> L-3,4-Dihydroxybutan-2-one 4-phosphate + Formate (R07281, EC 4.1.99.12). Catalysed by 3,4-dihydroxy 2-butanone 4-phosphate synthase / GTP cyclohydrolase II: O5Y_13830.
6) 5-Amino-6-(1-D-ribitylamino)uracil + L-3,4-Dihydroxybutan-2-one 4-phosphate => 6,7-Dimethyl-8-(D-ribityl)lumazine. 5-Amino-6-(1-D-ribitylamino)uracil + L-3,4-Dihydroxybutan-2-one 4-phosphate <=> 6,7-Dimethyl-8-(D-ribityl)lumazine + 2 H2O + Orthophosphate (R04457, EC 2.5.1.78). Catalysed by 6,7-dimethyl-8-ribityllumazine synthase: ribH (O5Y_13835), O5Y_18660.
7) 6,7-Dimethyl-8-(D-ribityl)lumazine => Riboflavin. 2 6,7-Dimethyl-8-(D-ribityl)lumazine <=> Riboflavin + 5-Amino-6-(1-D-ribitylamino)uracil (R00066, EC 2.5.1.9). Catalysed by riboflavin synthase: O5Y_13825.
8) Riboflavin => FMN. ATP + Riboflavin <=> ADP + FMN (R00549, EC 2.7.1.26). Catalysed by riboflavin kinase / FMN adenylyltransferase: O5Y_12135.
9) FMN => FAD. ATP + FMN <=> Diphosphate + FAD (R00161, EC 2.7.7.2). Catalysed by riboflavin kinase / FMN adenylyltransferase: O5Y_12135.

[Menaquinone biosynthesis, chorismate (+ polyprenyl-PP) => menaquinol (module M00116, partly present)]
1) Chorismate <=> Isochorismate. Reaction R01717. No gene is listed for this step.
2) Isochorismate => 2-Succinyl-5-enolpyruvyl-6-hydroxy-3-cyclohexene-1-carboxylate. Isochorismate + 2-Oxoglutarate <=> 2-Succinyl-5-enolpyruvyl-6-hydroxy-3-cyclohexene-1-carboxylate + CO2 (R08165, EC 2.2.1.9). Catalysed by 2-succinyl-5-enolpyruvyl-6-hydroxy-3-cyclohexene-1-carboxylate synthase: O5Y_08140.
3) 2-Succinyl-5-enolpyruvyl-6-hydroxy-3-cyclohexene-1-carboxylate => (1R,6R)-6-Hydroxy-2-succinylcyclohexa-2,4-diene-1-carboxylate. Reaction R08166. No gene is listed for this step.
4) (1R,6R)-6-Hydroxy-2-succinylcyclohexa-2,4-diene-1-carboxylate => 2-Succinylbenzoate. 2-Succinylbenzoate + H2O <=> (1R,6R)-6-Hydroxy-2-succinylcyclohexa-2,4-diene-1-carboxylate (R04031, EC 4.2.1.113). Catalysed by o-succinylbenzoate synthase: O5Y_04480, O5Y_08120, O5Y_23680, O5Y_24870.
5) 2-Succinylbenzoate => 2-Succinylbenzoyl-CoA. ATP + 2-Succinylbenzoate + CoA <=> AMP + Diphosphate + 2-Succinylbenzoyl-CoA (R04030, EC 6.2.1.26). Catalysed by o-succinylbenzoate---CoA ligase: O5Y_08055.
